L_lactis_NZ9000 (DriesClose/Validation-PaRMMoSaHN): tetrahydromonapterin biosynthesis
Organism: an organism or community that the file does not name
5 reactions and 1 gene.

reaction | equation | compartment | EC | gene rule | PMID
rxn00299_c0: GTP 7,8-8,9-dihydrolase | H2O + GTP => 2 H+ + Formate + 7,8-Dihydroneopterin 3'-triphosphate | cytosol | 3.5.4.16 | KDHFCO_07010 | -
rxn03419_c0: formamidopyrimidine nucleoside triphosphate amidohydrolase | H2O + Formamidopyrimidine nucleoside triphosphate <=> H+ + Formate + 2,5-Diaminopyrimidine nucleoside triphosphate | cytosol | 3.5.4.16 | KDHFCO_07010 | -
rxn03421_c0: 2,5-Diaminopyrimidine nucleoside triphosphate mutase | 2,5-Diaminopyrimidine nucleoside triphosphate <=> 2,5-Diamino-6-(5'-triphosphoryl-3',4'-trihydroxy-2'-oxopentyl)- amino-4-oxopyrimidine | cytosol | 3.5.4.16 | KDHFCO_07010 | -
rxn03174_c0: 2-Amino-4-hydroxy-6-(erythro-1,2,3-trihydroxypropyl) dihydropteridine triphosphate hydrolase | 2,5-Diamino-6-(5'-triphosphoryl-3',4'-trihydroxy-2'-oxopentyl)- amino-4-oxopyrimidine => H2O + 7,8-Dihydroneopterin 3'-triphosphate | cytosol | 3.5.4.16 | KDHFCO_07010 | -
rxn00302_c0: GTP 8,9-hydrolase | H2O + GTP => H+ + Formamidopyrimidine nucleoside triphosphate | cytosol | 3.5.4.16 | KDHFCO_07010 | -